One subsystem of No description (dengxiao01/model_contorl), a genome-scale metabolic model of Bacillus cereus ATCC 14579: 3 reactions and 3 genes.
The model file names no subsystems; reactions are grouped by the subsystem or pathway that their identifiers have in BiGG, VMH, KEGG or MetaCyc, so a group may be only a fragment of its pathway.

1. mnxr114626, EC 4.99.1.9
   coproporphyrin III + Fe(2+) <=> 2 H(+) + Fe-coproporphyrin III  (generic compartment 1)
   Genes: cpfC1;hemH1;BC_1069 or cpfC2;hemH2;BC_1154
   Rhea 49572, 49573; KEGG R11329; MetaNetX MNXR114626

2. mnxr171010, EC 1.3.98.5
   CO2 + harderoheme III + 2 H2O <=> H(+) + Fe-coproporphyrin III + H2O2  (generic compartment 1)
   Genes: chdC;BC_5388
   Rhea 57940, 57941; KEGG R12454; MetaNetX MNXR171010

3. mnxr171011, EC 1.3.98.5
   CO2 + heme b + 2 H2O <=> H(+) + H2O2 + harderoheme III  (generic compartment 1)
   Genes: chdC;BC_5388
   Rhea 57944, 57945; KEGG R12455; MetaNetX MNXR171011

Genes: cpfC1;hemH1;BC_1069, cpfC2;hemH2;BC_1154, chdC;BC_5388

Subsystem: heme b biosynthesis IV (Gram-positive bacteria)